BGN4_eu (carrascomj/mmodes): Cell Envelope Biosynthesis
Organism: Bifidobacterium bifidum BGN4
29 reactions and 21 genes.
The model file names no subsystems; reactions are grouped by the subsystem or pathway that their identifiers have in BiGG, VMH, KEGG or MetaCyc, so a group may be only a fragment of its pathway.

- 3-Oxodecanoyl-[acyl-carrier protein] + proton + Nicotinamide adenine dinucleotide phosphate - reduced <-> (R)-3-Hydroxydecanoyl-[acyl-carrier protein] + Nicotinamide adenine dinucleotide phosphate in the cytosol. 3-oxoacyl-[acyl-carrier-protein] reductase (n-C10:0) (EC 1.1.1.100), encoded by 484020.6.peg.900 or 484020.6.peg.1115.
- 3-Oxododecanoyl-[acyl-carrier protein] + proton + Nicotinamide adenine dinucleotide phosphate - reduced <-> (R)-3-Hydroxydodecanoyl-[acyl-carrier protein] + Nicotinamide adenine dinucleotide phosphate in the cytosol. 3-oxoacyl-[acyl-carrier-protein] reductase (n-C12:0) (EC 1.1.1.100), encoded by 484020.6.peg.900 or 484020.6.peg.1115.
- 3-Oxohexadecanoyl-[acyl-carrier protein] + proton + Nicotinamide adenine dinucleotide phosphate - reduced <-> R-3-hydroxypalmitoyl-[acyl-carrier protein] + Nicotinamide adenine dinucleotide phosphate in the cytosol. 3-oxoacyl-[acyl-carrier-protein] reductase (n-C16:0) (EC 1.1.1.100), encoded by 484020.6.peg.900 or 484020.6.peg.1115.
- 3-Oxooctadecanoyl-[acyl-carrier protein] + proton + Nicotinamide adenine dinucleotide phosphate - reduced <-> (R)-3-Hydroxyoctadecanoyl-[acyl-carrier protein] + Nicotinamide adenine dinucleotide phosphate in the cytosol. 3-oxoacyl-[acyl-carrier-protein] reductase (n-C18:0) (EC 1.1.1.100), encoded by 484020.6.peg.900 or 484020.6.peg.1115.
- Acetoacetyl-ACP + proton + Nicotinamide adenine dinucleotide phosphate - reduced <-> (3R)-3-Hydroxyacyl-[acyl-carrier protein] + Nicotinamide adenine dinucleotide phosphate in the cytosol. 3-oxoacyl-[acyl-carrier-protein] reductase (n-C4:0) (EC 1.1.1.100), encoded by 484020.6.peg.900 or 484020.6.peg.1115.
- 3-Oxohexanoyl-[acyl-carrier protein] + proton + Nicotinamide adenine dinucleotide phosphate - reduced <-> (R)-3-Hydroxyhexanoyl-[acyl-carrier protein] + Nicotinamide adenine dinucleotide phosphate in the cytosol. 3-oxoacyl-[acyl-carrier-protein] reductase (n-C6:0) (EC 1.1.1.100), encoded by 484020.6.peg.900 or 484020.6.peg.1115.
- 3-Oxooctanoyl-[acyl-carrier protein] + proton + Nicotinamide adenine dinucleotide phosphate - reduced <-> (R)-3-Hydroxyoctanoyl-[acyl-carrier protein] + Nicotinamide adenine dinucleotide phosphate in the cytosol. 3-oxoacyl-[acyl-carrier-protein] reductase (n-C8:0) (EC 1.1.1.100), encoded by 484020.6.peg.900 or 484020.6.peg.1115.
- Acetyl-CoA + D-Glucosamine 1-phosphate -> N-Acetyl-D-glucosamine 1-phosphate + Coenzyme A + proton in the cytosol. glucosamine-1-phosphate N-acetyltransferase (EC 2.3.1.157), encoded by 484020.6.peg.1069.
- N-Acetyl-D-glucosamine 1-phosphate + proton + UTP -> Diphosphate + UDP-N-acetyl-alpha-D-glucosamine(2-) in the cytosol. UDP-N-acetylglucosamine diphosphorylase (EC 2.7.7.23), encoded by 484020.6.peg.1069.
- UDP-N-acetyl-alpha-D-glucosamine(2-) + Undecaprenyl phosphate -> UMP + Undecaprenyl diphospho N-acetyl-glucosamine in the cytosol. UDP-N-acetylglucosamine:undecaprenylphosphate N-acetylglucosamine -1-phosphate transferase (EC 2.7.8.33), encoded by 484020.6.peg.1393.
- UDP-N-acetyl-alpha-D-glucosamine(2-) + Undecaprenyl-diphospho-N-acetylmuramoyl-L-alanyl-D-glutamyl-meso-2,6-diaminopimeloyl-D-alanyl-D-alanine -> proton + Undecaprenyl-diphospho-N-acetylmuramoyl-(N-acetylglucosamine)-L-ala-D-glu-meso-2,6-diaminopimeloyl-D-ala-D-ala + UDP in the cytosol. UDP-N-acetylglucosamine-N-acetylmuramyl-(pentapeptide)pyrophosphoryl-undecaprenol N-acetylglucosamine transferase (EC 2.4.1.227), encoded by 484020.6.peg.545.
- dTTP + D-Glucose 1-phosphate + proton -> dTDP-glucose(2-) + Diphosphate in the cytosol. glucose-1-phosphate thymidylyltransferase (EC 2.7.7.24), no gene assigned.
- dTDP-glucose(2-) -> dTDP-4-dehydro-6-deoxy-alpha-D-glucose(2-) + Water in the cytosol. dTDPglucose 4,6-dehydratase (EC 4.2.1.46), encoded by 484020.6.peg.67 or 484020.6.peg.47 or 484020.6.peg.708.
- dTDP-4-dehydro-6-deoxy-alpha-D-glucose(2-) -> dTDP-4-dehydro-6-deoxy-L-mannose(2-) in the cytosol. dTDP-4-dehydrorhamnose 3,5-epimerase (EC 5.1.3.13), no gene assigned.
- D-Fructose 6-phosphate + L-glutamine -> D-Glucosamine 6-phosphate + L-glutamate(1-) in the cytosol. glutamine-fructose-6-phosphate transaminase (EC 2.6.1.16), encoded by 484020.6.peg.803.
- D-Glucosamine 1-phosphate <-> D-Glucosamine 6-phosphate in the cytosol. phosphoglucosamine mutase (EC 5.4.2.10), encoded by 484020.6.peg.427.
- D-Glutamate <-> L-glutamate(1-) in the cytosol. glutamate racemase (EC 5.1.1.3), encoded by 484020.6.peg.450.
- Water + 1D-myo-inositol 1-phosphate(2-) -> myo-inositol + hydrogenphosphate in the cytosol. myo-inositol 1-phosphatase (EC 3.1.3.25), encoded by 484020.6.peg.627.
- proton + Nicotinamide adenine dinucleotide phosphate - reduced + UDP-N-acetyl-3-O-(1-carboxyvinyl)-D-glucosamine -> Nicotinamide adenine dinucleotide phosphate + UDP-N-acetylmuramate in the cytosol. UDP-N-acetylenolpyruvoylglucosamine reductase (EC 1.1.1.158), encoded by 484020.6.peg.1577.
- L-alanine + ATP + UDP-N-acetylmuramate -> ADP + proton + hydrogenphosphate + UDP-N-acetylmuramoyl-L-alanine in the cytosol. UDP-N-acetylmuramoyl-L-alanine synthetase (EC 6.3.2.8), encoded by 484020.6.peg.546.
- ATP + D-Glutamate + UDP-N-acetylmuramoyl-L-alanine -> ADP + proton + hydrogenphosphate + UDP-N-acetylmuramoyl-L-alanyl-D-glutamate in the cytosol. UDP-N-acetylmuramoyl-L-alanyl-D-glutamate synthetase (EC 6.3.2.9), encoded by 484020.6.peg.543.
- meso-2,6-Diaminoheptanedioate + ATP + UDP-N-acetylmuramoyl-L-alanyl-D-glutamate -> ADP + proton + hydrogenphosphate + UDP-N-acetylmuramoyl-L-alanyl-D-gamma-glutamyl-meso-2,6-diaminopimelate in the cytosol. UDP-N-acetylmuramoyl-L-alanyl-D-glutamyl-meso-2,6-diaminopimelate synthetase (EC 6.3.2.13), encoded by 484020.6.peg.540.
- D-Alanyl-D-alanine + ATP + UDP-N-acetylmuramoyl-L-alanyl-D-gamma-glutamyl-meso-2,6-diaminopimelate -> ADP + proton + hydrogenphosphate + UDP-N-acetylmuramoyl-L-alanyl-D-glutamyl-meso-2,6-diaminopimeloyl-D-alanyl-D-alanine in the cytosol. UDP-N-acetylmuramoyl-L-alanyl-D-glutamyl-meso-2,6-diaminopimeloyl-D-alanyl-D-alanine synthetase (EC 6.3.2.15), encoded by 484020.6.peg.541.
- Undecaprenyl phosphate + UDP-N-acetylmuramoyl-L-alanyl-D-glutamyl-meso-2,6-diaminopimeloyl-D-alanyl-D-alanine -> Undecaprenyl-diphospho-N-acetylmuramoyl-L-alanyl-D-glutamyl-meso-2,6-diaminopimeloyl-D-alanyl-D-alanine + UMP in the cytosol. phospho-N-acetylmuramoyl-pentapeptide-transferase (meso-2,6-diaminopimelate) (EC 2.7.8.13), encoded by 484020.6.peg.542.
- Water + Undecaprenyl diphosphate -> proton + hydrogenphosphate + Undecaprenyl phosphate in the cytosol. undecaprenyl-diphosphatase (EC 3.6.1.27), encoded by 484020.6.peg.962.
- UDP-D-galactose(2-) -> UDP-D-galacto-1,4-furanose in the cytosol. UDPgalactopyranose mutase (EC 5.4.99.9), encoded by 484020.6.peg.65 or 484020.6.peg.1766.
- 3-Oxotetradecanoyl-[acyl-carrier protein] + proton + Nicotinamide adenine dinucleotide phosphate - reduced <-> (R)-3-Hydroxytetradecanoyl-[acyl-carrier protein] + Nicotinamide adenine dinucleotide phosphate in the cytosol. 3-oxoacyl-[acyl-carrier-protein] reductase (n-C14:0) (EC 1.1.1.100), encoded by 484020.6.peg.900 or 484020.6.peg.1115.
- Dodecanoyl-ACP (n-C12:0ACP) + proton + Malonyl-[acyl-carrier protein] -> 3-Oxotetradecanoyl-[acyl-carrier protein] + acyl carrier protein + carbon dioxide in the cytosol. 3-oxoacyl-[acyl-carrier-protein] synthase (n-C14:0) (EC 2.3.1.41), no gene assigned.
- acyl carrier protein + ATP + laurate -> AMP + Dodecanoyl-ACP (n-C12:0ACP) + Diphosphate in the cytosol. acyl-[acyl-carrier-protein] synthetase  (n-C12:0) (EC 6.2.1.20), no gene assigned.

Genes: 484020.6.peg.900, 484020.6.peg.1115, 484020.6.peg.1393, 484020.6.peg.1069, 484020.6.peg.803, 484020.6.peg.450, 484020.6.peg.627, 484020.6.peg.542, 484020.6.peg.427, 484020.6.peg.67, 484020.6.peg.47, 484020.6.peg.708, 484020.6.peg.540, 484020.6.peg.545, 484020.6.peg.543, 484020.6.peg.546, 484020.6.peg.1577, 484020.6.peg.962, 484020.6.peg.65, 484020.6.peg.1766, 484020.6.peg.541